40543.27 (emmamglass/ProbioticsAndWomensHealth): genome-scale metabolic model of Sneathia sanguinegens
File 40543.27.sbml in the GitHub repository emmamglass/ProbioticsAndWomensHealth.

The model has 641 reactions, 697 metabolites and 364 genes. Metabolites by compartment: cytosol 646, extracellular 51.
The model file names no subsystems; reactions are grouped by the subsystem or pathway that their identifiers have in BiGG, VMH, KEGG or MetaCyc, so a group may be only a fragment of its pathway.

Subsystems (reactions, genes):
- Reactions with no subsystem: 70, 35
- Purine metabolism: 59, 42
- Pyrimidine metabolism: 56, 31
- Exchange and demand reactions: 52, 0
- Transport: 44, 0
- Glycolysis / Gluconeogenesis: 27, 35
- Cysteine and methionine metabolism: 19, 20
- Pentose phosphate pathway: 15, 20
- Amino sugar and nucleotide sugar metabolism: 14, 15
- Nicotinate and nicotinamide metabolism: 13, 11
- Starch and sucrose metabolism: 10, 14
- Lysine biosynthesis: 10, 8
- One carbon pool by folate: 10, 7
- Drug metabolism - other enzymes: 10, 9
- Terpenoid backbone biosynthesis: 10, 7
- Ubiquinone and other terpenoid-quinone biosynthesis: 10, 4
- Fructose and mannose metabolism: 9, 18
- Galactose metabolism: 9, 12
- Arginine and proline metabolism: 8, 8
- Phenylalanine metabolism: 7, 10
- Glycerophospholipid metabolism: 7, 7
- Pantothenate and CoA biosynthesis: 7, 5
- Glycine, serine and threonine metabolism: 6, 9
- Peptidoglycan biosynthesis: 6, 5
- Selenocompound metabolism: 6, 12
- Methane metabolism: 6, 5
- Pentose and glucuronate interconversions: 6, 7
- Pyruvate metabolism: 5, 7
- Nitrogen metabolism: 5, 3
- Porphyrin and chlorophyll metabolism: 5, 9
- Phenylalanine, tyrosine and tryptophan biosynthesis: 5, 4
- Folate biosynthesis: 5, 2
- Riboflavin metabolism: 4, 11
- Alanine, aspartate and glutamate metabolism: 4, 4
- Cyanoamino acid metabolism: 4, 2
- Glyoxylate and dicarboxylate metabolism: 4, 6
- Propanoate metabolism: 4, 6
- Steroid biosynthesis: 4, 1
- Butanoate metabolism: 4, 3
- Glycerolipid metabolism: 3, 3
- Tryptophan metabolism: 3, 5
- Aminobenzoate degradation: 3, 4
- Drug metabolism - cytochrome P450: 3, 1
- Thiamine metabolism: 3, 3
- Sulfur metabolism: 3, 2
- D-Glutamine and D-glutamate metabolism: 3, 3
- Phenylpropanoid biosynthesis: 2, 2
- Aminoacyl-tRNA biosynthesis: 2, 3
- Glutathione metabolism: 2, 2
- Lipoic acid metabolism: 2, 1
- Carbon fixation in photosynthetic organisms: 2, 3
- Styrene degradation: 2, 3
- Taurine and hypotaurine metabolism: 2, 3
- Naphthalene degradation: 2, 2
- Fatty Acid Degradation: 2, 3
- Caprolactam degradation: 2, 3
- D-Alanine metabolism: 2, 3
- Butirosin and neomycin biosynthesis: 2, 1
- archaetidylserine and archaetidylethanolamine biosynthesis: 2, 0
- capsaicin biosynthesis: 2, 0
- Streptomycin biosynthesis: 1, 7
- Ascorbate and aldarate metabolism: 1, 4
- glycerol degradation V: 1, 3
- pyruvate fermentation to acetate and lactate I: 1, 4
- Biosynthesis of ansamycins: 1, 2
- Fatty acid biosynthesis: 1, 3
- superpathway of cytosolic glycolysis (plants), pyruvate dehydrogenase and TCA cycle: 1, 1
- Metabolism of xenobiotics by cytochrome P450: 1, 1
- Chloroalkane and chloroalkene degradation: 1, 2
- Tyrosine metabolism: 1, 2
- Retinol metabolism: 1, 1
- Limonene and pinene degradation: 1, 2
- Carbon fixation pathways in prokaryotes: 1, 1
- Fatty acid elongation: 1, 1
- Synthesis and degradation of ketone bodies: 1, 1
- trehalose degradation I (low osmolarity): 1, 1
- molybdenum cofactor biosynthesis: 1, 2
- Flavone and flavonol biosynthesis: 1, 1
- Sphingolipid metabolism: 1, 1
- Steroid hormone biosynthesis: 1, 1
- acetyl-CoA fermentation to butanoate II: 1, 1
- Benzoate degradation: 1, 1
- Valine, leucine and isoleucine biosynthesis: 1, 0
- iron reduction and absorption: 1, 0
- cytidine-5'-diphosphate-glycerol biosynthesis: 1, 0
- 4-aminophenol degradation: 1, 0
- nitrate reduction I (denitrification): 1, 0
- nitrogen fixation II (flavodoxin): 1, 0
- formaldehyde assimilation I (serine pathway): 1, 0
- L-methionine biosynthesis IV (archaea): 1, 0
- L-lysine biosynthesis I: 1, 0
- hydrogen production I: 1, 0
- nitrite-dependent anaerobic methane oxidation: 1, 0

Biomass reaction Biomass Reaction: 0.4 Protein biosynthesis + 0.15 RNA transcription + 0.05 DNA replication + 0.05 Lipid + 0.2 Cofactor Pool + 20 H2O + 20 ATP => Biomass + 20 ADP + 20 Phosphate